A KEGG organism pathway
Organism: Pseudomonas protegens Pf-5 (Prokaryotes > Bacteria > other Gammaproteobacteria > Pseudomonas)
Genes are placed on KEGG's reference pathway by orthology. The organism may not use every step.

Reaction sequence 1
1) Benzoate => (1R,6S)-1,6-Dihydroxycyclohexa-2,4-diene-1-carboxylate. Benzoate + NADH + H+ + Oxygen <=> (1R,6S)-1,6-Dihydroxycyclohexa-2,4-diene-1-carboxylate + NAD+ (R05621, EC 1.14.12.10). Catalysed by benzoate/toluate 1,2-dioxygenase subunit alpha: xylX (PFL_3858); benzoate/toluate 1,2-dioxygenase subunit beta: xylY (PFL_3857); benzoate/toluate 1,2-dioxygenase reductase component: xylZ (PFL_3856).
2) (1R,6S)-1,6-Dihydroxycyclohexa-2,4-diene-1-carboxylate => Catechol. (1R,6S)-1,6-Dihydroxycyclohexa-2,4-diene-1-carboxylate + NAD+ <=> Catechol + NADH + CO2 + H+ (R00813, EC 1.3.1.25). Catalysed by dihydroxycyclohexadiene carboxylate dehydrogenase: xylL (PFL_3855).
3) New starting compound: Toluate => cis-1,2-Dihydroxy-4-methylcyclohexa-3,5-diene-1-carboxylate. Toluate + Oxygen + NADH + H+ <=> cis-1,2-Dihydroxy-4-methylcyclohexa-3,5-diene-1-carboxylate + NAD+ (R05290, EC 1.14.12.-). Catalysed by benzoate/toluate 1,2-dioxygenase subunit alpha: xylX; benzoate/toluate 1,2-dioxygenase subunit beta: xylY; benzoate/toluate 1,2-dioxygenase reductase component: xylZ.
4) cis-1,2-Dihydroxy-4-methylcyclohexa-3,5-diene-1-carboxylate => 4-Methylcatechol. cis-1,2-Dihydroxy-4-methylcyclohexa-3,5-diene-1-carboxylate + NAD+ <=> 4-Methylcatechol + CO2 + NADH + H+ (R05292, EC 1.3.1.67). Catalysed by dihydroxycyclohexadiene carboxylate dehydrogenase: xylL.
5) New starting compound: o-Toluate => 1,2-Dihydroxy-6-methylcyclohexa-3,5-dienecarboxylate. o-Toluate + Oxygen + NADH + H+ <=> 1,2-Dihydroxy-6-methylcyclohexa-3,5-dienecarboxylate + NAD+ (R05428, EC 1.14.12.-). Catalysed by benzoate/toluate 1,2-dioxygenase subunit alpha: xylX; benzoate/toluate 1,2-dioxygenase subunit beta: xylY; benzoate/toluate 1,2-dioxygenase reductase component: xylZ.
6) 1,2-Dihydroxy-6-methylcyclohexa-3,5-dienecarboxylate => 2,3-Dihydroxytoluene. 1,2-Dihydroxy-6-methylcyclohexa-3,5-dienecarboxylate + NAD+ <=> 2,3-Dihydroxytoluene + NADH + CO2 + H+ (R05314, EC 1.3.1.68). Catalysed by dihydroxycyclohexadiene carboxylate dehydrogenase: xylL.
7) New starting compound: m-Methylbenzoate => 1,6-Dihydroxy-5-methylcyclohexa-2,4-dienecarboxylate. m-Methylbenzoate + NADH + Oxygen + H+ <=> 1,6-Dihydroxy-5-methylcyclohexa-2,4-dienecarboxylate + NAD+ (R05665, EC 1.14.12.-). Catalysed by benzoate/toluate 1,2-dioxygenase subunit alpha: xylX; benzoate/toluate 1,2-dioxygenase subunit beta: xylY; benzoate/toluate 1,2-dioxygenase reductase component: xylZ.
8) 1,6-Dihydroxy-5-methylcyclohexa-2,4-dienecarboxylate => 2,3-Dihydroxytoluene. 1,6-Dihydroxy-5-methylcyclohexa-2,4-dienecarboxylate + NAD+ <=> 2,3-Dihydroxytoluene + CO2 + NADH + H+ (R05309, EC 1.3.1.-). Catalysed by dihydroxycyclohexadiene carboxylate dehydrogenase: xylL.

Reaction sequence 2
1) 3,4-Dihydroxyphenylacetate => 2-Hydroxy-5-carboxymethylmuconate semialdehyde. 3,4-Dihydroxyphenylacetate + Oxygen <=> 2-Hydroxy-5-carboxymethylmuconate semialdehyde (R03303, EC 1.13.11.15). Catalysed by 3,4-dihydroxyphenylacetate 2,3-dioxygenase: hpaD (PFL_3373).
2) 2-Hydroxy-5-carboxymethylmuconate semialdehyde => 5-Carboxymethyl-2-hydroxymuconate. 2-Hydroxy-5-carboxymethylmuconate semialdehyde + NAD+ + H2O <=> 5-Carboxymethyl-2-hydroxymuconate + NADH + H+ (R04418, EC 1.2.1.60). Catalysed by 5-carboxymethyl-2-hydroxymuconic-semialdehyde dehydrogenase: hpaE (PFL_3372).
3) 5-Carboxymethyl-2-hydroxymuconate <=> 5-Carboxy-2-oxohept-3-enedioate (R04379, EC 5.3.3.10). Catalysed by 5-carboxymethyl-2-hydroxymuconate isomerase: hpcD_1 (PFL_1486), hpcD_2 (PFL_3374).
4) 5-Carboxy-2-oxohept-3-enedioate => 2-Hydroxyhepta-2,4-dienedioate. 5-Carboxy-2-oxohept-3-enedioate <=> 2-Hydroxyhepta-2,4-dienedioate + CO2 (R04380, EC 4.1.1.68). Catalysed by 5-oxopent-3-ene-1,2,5-tricarboxylate decarboxylase / 2-hydroxyhepta-2,4-diene-1,7-dioate isomerase: hpaG_1 (PFL_3370), hpaG_2 (PFL_3371).
5) 2-Hydroxyhepta-2,4-dienedioate => 2-Oxohept-3-enedioate. 2-Oxohept-3-enedioate <=> 2-Hydroxyhepta-2,4-dienedioate (R04134, EC 5.3.3.-). Catalysed by 5-oxopent-3-ene-1,2,5-tricarboxylate decarboxylase / 2-hydroxyhepta-2,4-diene-1,7-dioate isomerase: hpaG_1, hpaG_2.

Reaction sequence 3
1) Catechol => cis,cis-Muconate. Catechol + Oxygen <=> cis,cis-Muconate (R00817, EC 1.13.11.1). Catalysed by catechol 1,2-dioxygenase: catA (PFL_3860).
2) cis,cis-Muconate <=> (S)-5-Oxo-2,5-dihydrofuran-2-acetate (R06989, EC 5.5.1.1). Catalysed by muconate cycloisomerase: catB (PFL_3862).
3) (S)-5-Oxo-2,5-dihydrofuran-2-acetate <=> 2-Oxo-2,3-dihydrofuran-5-acetate (R06990, EC 5.3.3.4). Catalysed by muconolactone D-isomerase: catC (PFL_3861).
4) 2-Oxo-2,3-dihydrofuran-5-acetate => 3-Oxoadipate. 2-Oxo-2,3-dihydrofuran-5-acetate + H2O <=> 3-Oxoadipate (R02991, EC 3.1.1.24). Catalysed by 3-oxoadipate enol-lactonase: pcaD (PFL_1324), PFL_1543.

Further reactions
- 2-Hydroxymuconate <=> gamma-Oxalocrotonate (R03966, EC 5.3.2.6). Catalysed by 4-oxalocrotonate tautomerase: dmpI (PFL_2653).
- 2-Hydroxy-5-methyl-cis,cis-muconate <=> 2-Oxo-5-methyl-cis-muconate (R05389, EC 5.3.2.6). Catalysed by 4-oxalocrotonate tautomerase: dmpI.
- 4-Methylcatechol => 3-Methyl-cis,cis-hexadienedioate. 4-Methylcatechol + Oxygen <=> 3-Methyl-cis,cis-hexadienedioate (R05299, EC 1.13.11.1). Catalysed by catechol 1,2-dioxygenase: catA.
- 3-Methyl-cis,cis-hexadienedioate <=> 3-Methylmuconolactone (R09229, EC 5.5.1.1). Catalysed by muconate cycloisomerase: catB.
- Toluate => cis-1,2-Dihydroxy-4-methylcyclohexa-3,5-diene-1-carboxylate. Toluate + Oxygen + NADPH + H+ <=> cis-1,2-Dihydroxy-4-methylcyclohexa-3,5-diene-1-carboxylate + NADP+ (R05291, EC 1.14.12.-). Catalysed by benzoate/toluate 1,2-dioxygenase subunit alpha: xylX; benzoate/toluate 1,2-dioxygenase subunit beta: xylY; benzoate/toluate 1,2-dioxygenase reductase component: xylZ.
- cis-1,2-Dihydroxy-4-methylcyclohexa-3,5-diene-1-carboxylate => 4-Methylcatechol. cis-1,2-Dihydroxy-4-methylcyclohexa-3,5-diene-1-carboxylate + NADP+ <=> 4-Methylcatechol + CO2 + NADPH + H+ (R05293, EC 1.3.1.67). Catalysed by dihydroxycyclohexadiene carboxylate dehydrogenase: xylL.
- 3,4-Dihydroxybenzoate => 3-Carboxy-cis,cis-muconate. 3,4-Dihydroxybenzoate + Oxygen <=> 3-Carboxy-cis,cis-muconate (R01631, EC 1.13.11.3). Catalysed by protocatechuate 3,4-dioxygenase, alpha subunit: pcaG_1 (PFL_1321), pcaG_2 (PFL_5395); protocatechuate 3,4-dioxygenase, beta subunit: pcaH_1 (PFL_1320), pcaH_2 (PFL_5396).
- 3-Carboxy-cis,cis-muconate => 2-Carboxy-2,5-dihydro-5-oxofuran-2-acetate. 2-Carboxy-2,5-dihydro-5-oxofuran-2-acetate <=> 3-Carboxy-cis,cis-muconate (R03307, EC 5.5.1.2). Catalysed by 3-carboxy-cis,cis-muconate cycloisomerase: pcaB (PFL_1323).
- 2-Carboxy-2,5-dihydro-5-oxofuran-2-acetate => 2-Oxo-2,3-dihydrofuran-5-acetate. 2-Carboxy-2,5-dihydro-5-oxofuran-2-acetate <=> 2-Oxo-2,3-dihydrofuran-5-acetate + CO2 (R03470, EC 4.1.1.44). Catalysed by 4-carboxymuconolactone decarboxylase: PFL_0890, pcaC (PFL_1325).
- 4-Hydroxybenzoate => 3,4-Dihydroxybenzoate. 4-Hydroxybenzoate + Oxygen + NADPH + H+ <=> 3,4-Dihydroxybenzoate + NADP+ + H2O (R01298, EC 1.14.13.2). Catalysed by p-hydroxybenzoate 3-monooxygenase: pobA (PFL_5170).
- Benzoate => (1R,6S)-1,6-Dihydroxycyclohexa-2,4-diene-1-carboxylate. Benzoate + NADPH + H+ + Oxygen <=> (1R,6S)-1,6-Dihydroxycyclohexa-2,4-diene-1-carboxylate + NADP+ (R05622, EC 1.14.12.10). Catalysed by benzoate/toluate 1,2-dioxygenase subunit alpha: xylX; benzoate/toluate 1,2-dioxygenase subunit beta: xylY; benzoate/toluate 1,2-dioxygenase reductase component: xylZ.
- Phenol => 4-Hydroxybenzoate. 4-Hydroxybenzoate <=> Phenol + CO2 (R01238, EC 4.1.1.61). Catalysed by flavin prenyltransferase: PFL_5466.
- 4-Hydroxyphenylacetate => 3,4-Dihydroxyphenylacetate. 4-Hydroxyphenylacetate + Oxygen + NADH + H+ <=> 3,4-Dihydroxyphenylacetate + NAD+ + H2O (R02698, EC 1.14.14.9). Catalysed by 4-hydroxyphenylacetate 3-monooxygenase: hpaB (PFL_3356); flavin reductase (NADH): hpaC (PFL_3357).
- 1-Hydroxymethylnaphthalene => 1-Naphthaldehyde. 1-Hydroxymethylnaphthalene + NAD+ <=> 1-Naphthaldehyde + NADH + H+ (R06917, EC 1.1.1.1). Catalysed by S-(hydroxymethyl)glutathione dehydrogenase / alcohol dehydrogenase: PFL_1200; alcohol dehydrogenase: adhB (PFL_1399).
- (2-Naphthyl)methanol => 2-Naphthaldehyde. (2-Naphthyl)methanol + NAD+ <=> 2-Naphthaldehyde + NADH + H+ (R06927, EC 1.1.1.1). Catalysed by S-(hydroxymethyl)glutathione dehydrogenase / alcohol dehydrogenase: PFL_1200; alcohol dehydrogenase: adhB.
- 2-Fluorobenzoate => 6-Fluorocyclohexadiene-cis,cis-1,2-diol-1-carboxylate. 2-Fluorobenzoate + NADH + H+ + Oxygen <=> 6-Fluorocyclohexadiene-cis,cis-1,2-diol-1-carboxylate + NAD+ (R08101, EC 1.14.12.10). Catalysed by benzoate/toluate 1,2-dioxygenase subunit alpha: xylX; benzoate/toluate 1,2-dioxygenase subunit beta: xylY; benzoate/toluate 1,2-dioxygenase reductase component: xylZ.
- 3-Fluorobenzoate => 5-Fluorocyclohexadiene-cis,cis-1,2-diol-1-carboxylate. 3-Fluorobenzoate + NADH + H+ + Oxygen <=> 5-Fluorocyclohexadiene-cis,cis-1,2-diol-1-carboxylate + NAD+ (R08109, EC 1.14.12.10). Catalysed by benzoate/toluate 1,2-dioxygenase subunit alpha: xylX; benzoate/toluate 1,2-dioxygenase subunit beta: xylY; benzoate/toluate 1,2-dioxygenase reductase component: xylZ.
- 5-Fluorocyclohexadiene-cis,cis-1,2-diol-1-carboxylate => 4-Fluorocatechol. 5-Fluorocyclohexadiene-cis,cis-1,2-diol-1-carboxylate + NAD+ <=> 4-Fluorocatechol + NADH + CO2 + H+ (R08112, EC 1.3.1.25). Catalysed by dihydroxycyclohexadiene carboxylate dehydrogenase: xylL.
- 4-Fluorobenzoate => 4-Fluorocyclohexadiene-cis,cis-1,2-diol-1-carboxylate. 4-Fluorobenzoate + NADH + H+ + Oxygen <=> 4-Fluorocyclohexadiene-cis,cis-1,2-diol-1-carboxylate + NAD+ (R08110, EC 1.14.12.10). Catalysed by benzoate/toluate 1,2-dioxygenase subunit alpha: xylX; benzoate/toluate 1,2-dioxygenase subunit beta: xylY; benzoate/toluate 1,2-dioxygenase reductase component: xylZ.
- 4-Fluorocyclohexadiene-cis,cis-1,2-diol-1-carboxylate => 4-Fluorocatechol. 4-Fluorocyclohexadiene-cis,cis-1,2-diol-1-carboxylate + NAD+ <=> 4-Fluorocatechol + NADH + CO2 + H+ (R08113, EC 1.3.1.25). Catalysed by dihydroxycyclohexadiene carboxylate dehydrogenase: xylL.

The pathway described above: Degradation of aromatic compounds - Pseudomonas protegens Pf-5
KEGG pathway pfl01220
Class: Pathway map

Modules complete in this genome
- Homoprotocatechuate degradation, homoprotocatechuate => 2-oxohept-3-enedioate (M00533)
- Benzoate degradation, benzoate => catechol / methylbenzoate => methylcatechol (M00551)
- Catechol ortho-cleavage, catechol => 3-oxoadipate (M00568)
